MEint2729_SEED_model (celawson87/reverseEcology): Alanine, aspartate and glutamate metabolism
Organism: an organism or community that the file does not name
6 reactions and 8 genes.
The model file names no subsystems; reactions are grouped by the subsystem or pathway that their identifiers have in BiGG, VMH, KEGG or MetaCyc, so a group may be only a fragment of its pathway.

1. L-Aspartic acid:oxygen oxidoreductase (deaminating), EC 1.4.3.16
   L-Aspartate + H2O + O2 → Oxaloacetate + NH3 + H2O2  (cytosol_0)
   Genes: kb|g.261676.CDS.1202

2. L-Aspartate:2-oxoglutarate aminotransferase, EC 2.6.1.1
   L-Aspartate + 2-Oxoglutarate ⇌ Oxaloacetate + L-Glutamate  (cytosol_0)
   Genes: kb|g.261676.CDS.199 or kb|g.261676.CDS.1012 or kb|g.261676.CDS.399

3. L-Glutamine:D-fructose-6-phosphate aminotransferase (hexose, EC 2.6.1.16
   D-fructose-6-phosphate + L-Glutamine ⇌ L-Glutamate + D-Glucosamine phosphate  (cytosol_0)
   Genes: kb|g.261676.CDS.16

4. L-Glutamate:NADP+ oxidoreductase (transaminating), EC 1.4.1.13
   NADP + 2 L-Glutamate ⇌ H+ + 2-Oxoglutarate + L-Glutamine + NADPH  (cytosol_0)
   Genes: kb|g.261676.CDS.1100 and unknown gene

5. L-Citrulline:L-aspartate ligase (AMP-forming), EC 6.3.4.5
   ATP + L-Aspartate + Citrulline ⇌ AMP + L-Argininosuccinate + PPi  (cytosol_0)
   Genes: kb|g.261676.CDS.602

6. N-(L-Argininosuccinate) arginie-lyase, EC 4.3.2.1
   L-Argininosuccinate ⇌ Fumarate + L-Arginine  (cytosol_0)
   Genes: kb|g.261676.CDS.773